Pathway: Biosynthesis of various plant secondary metabolites - Diaphorobacter sp. JS3050
KEGG pathway dij00999
Organism: Diaphorobacter sp. JS3050 (Prokaryotes > Bacteria > Betaproteobacteria > Diaphorobacter)
The steps and any description are KEGG's general ones. This genome's genes are matched to them by orthology.
Only part of this genome's gene assignments is listed here.
Class: Metabolism > Biosynthesis of other secondary metabolites

Reactions:
* 3-Dehydroshikimate => 3,5-Dehydroshikimate. 3-Dehydroshikimate + NADP+ <=> 3,5-Dehydroshikimate + NADPH + H+ (R12885, EC 1.1.1.25). Catalysed by shikimate dehydrogenase: aroE (HND92_16335).
